Amino sugar and nucleotide sugar metabolism - Cronobacter malonaticus CMCC45402
KEGG pathway csi00520
Organism: Cronobacter malonaticus CMCC45402 (Prokaryotes > Bacteria > Enterobacteria > Cronobacter)
The steps and any description are KEGG's general ones. This genome's genes are matched to them by orthology.
Class: Metabolism > Glycan biosynthesis and metabolism

[UDP-MurNAc biosynthesis, Fru-6P => UDP-MurNAc (module M00995, complete in this genome)]
Step 1: D-Fructose 6-phosphate => D-Glucosamine 6-phosphate. L-Glutamine + D-Fructose 6-phosphate <=> L-Glutamate + D-Glucosamine 6-phosphate (R00768, EC 2.6.1.16). Catalysed by glutamine---fructose-6-phosphate transaminase (isomerizing): P262_05784.
Step 2: D-Glucosamine 6-phosphate <=> alpha-D-Glucosamine 1-phosphate. alpha-D-Glucosamine 1-phosphate <=> D-Glucosamine 6-phosphate (R02060, EC 5.4.2.10). Catalysed by phosphoglucosamine mutase: P262_05254.
Step 3: alpha-D-Glucosamine 1-phosphate => N-Acetyl-alpha-D-glucosamine 1-phosphate. Acetyl-CoA + alpha-D-Glucosamine 1-phosphate <=> CoA + N-Acetyl-alpha-D-glucosamine 1-phosphate (R05332, EC 2.3.1.157). Catalysed by bifunctional UDP-N-acetylglucosamine pyrophosphorylase / glucosamine-1-phosphate N-acetyltransferase: P262_05782.
Step 4: N-Acetyl-alpha-D-glucosamine 1-phosphate => UDP-N-acetyl-alpha-D-glucosamine. UTP + N-Acetyl-alpha-D-glucosamine 1-phosphate <=> Diphosphate + UDP-N-acetyl-alpha-D-glucosamine (R00416, EC 2.7.7.23). Catalysed by bifunctional UDP-N-acetylglucosamine pyrophosphorylase / glucosamine-1-phosphate N-acetyltransferase: P262_05782.
Step 5: UDP-N-acetyl-alpha-D-glucosamine => UDP-N-acetyl-3-(1-carboxyvinyl)-D-glucosamine. Phosphoenolpyruvate + UDP-N-acetyl-alpha-D-glucosamine <=> UDP-N-acetyl-3-(1-carboxyvinyl)-D-glucosamine + Orthophosphate (R00660, EC 2.5.1.7). Catalysed by UDP-N-acetylglucosamine 1-carboxyvinyltransferase: P262_05274.
Step 6: UDP-N-acetyl-3-(1-carboxyvinyl)-D-glucosamine => UDP-N-acetylmuramate. UDP-N-acetylmuramate + NAD+ <=> UDP-N-acetyl-3-(1-carboxyvinyl)-D-glucosamine + NADH + H+ (R03191, EC 1.3.1.98). Catalysed by UDP-N-acetylmuramate dehydrogenase: P262_05419. Alternatively: UDP-N-acetylmuramate + NADP+ <=> UDP-N-acetyl-3-(1-carboxyvinyl)-D-glucosamine + NADPH + H+ (R03192, EC 1.3.1.98). Catalysed by UDP-N-acetylmuramate dehydrogenase: P262_05419.

[UDP-Glc biosynthesis, Glc => UDP-Glc (module M00549, complete in this genome)]
Step 1: alpha-D-Glucose => alpha-D-Glucose 6-phosphate. ATP + alpha-D-Glucose <=> ADP + alpha-D-Glucose 6-phosphate (R01786, EC 2.7.1.2). Catalysed by glucokinase: P262_01619.
Step 2: alpha-D-Glucose 6-phosphate <=> D-Glucose 1-phosphate. D-Glucose 1-phosphate <=> alpha-D-Glucose 6-phosphate (R00959, EC 5.4.2.2). Catalysed by phosphoglucomutase: P262_03981.
Step 3: D-Glucose 1-phosphate <=> UDP-glucose. UTP + D-Glucose 1-phosphate <=> Diphosphate + UDP-glucose (R00289, EC 2.7.7.9). Catalysed by UTP--glucose-1-phosphate uridylyltransferase: P262_02070, P262_02519.

[GDP-Man biosynthesis, Fru-6P => GDP-Man (module M01000, complete in this genome)]
Step 1: D-Fructose 6-phosphate <=> D-Mannose 6-phosphate. D-Mannose 6-phosphate <=> D-Fructose 6-phosphate (R00772, EC 5.3.1.8). Catalysed by mannose-6-phosphate isomerase: P262_02662, P262_03098.
Step 2: D-Mannose 6-phosphate <=> D-Mannose 1-phosphate (R01818, EC 5.4.2.8). Catalysed by phosphomannomutase: P262_02059.
Step 3: D-Mannose 1-phosphate <=> GDP-mannose. GTP + D-Mannose 1-phosphate <=> Diphosphate + GDP-mannose (R00885, EC 2.7.7.13). Catalysed by mannose-1-phosphate guanylyltransferase: P262_02057.

[UDP-Gal biosynthesis, Gal => UDP-Gal (module M00554, complete in this genome)]
Step 1: alpha-D-Galactose => alpha-D-Galactose 1-phosphate. ATP + alpha-D-Galactose <=> ADP + alpha-D-Galactose 1-phosphate (R01092, EC 2.7.1.6). Catalysed by galactokinase: P262_03909.
Step 2: alpha-D-Galactose 1-phosphate <=> UDP-alpha-D-galactose. UDP-glucose + alpha-D-Galactose 1-phosphate <=> D-Glucose 1-phosphate + UDP-alpha-D-galactose (R00955, EC 2.7.7.12). Catalysed by UDPglucose--hexose-1-phosphate uridylyltransferase: P262_03907.

[UDP-GlcA/GalA biosynthesis, UDP-Glc => UDP-GlcA => UDP-GalA (module M00999, complete in this genome)]
Step 1: UDP-glucose => UDP-glucuronate. UDP-glucose + H2O + 2 NAD+ <=> UDP-glucuronate + 2 NADH + 2 H+ (R00286, EC 1.1.1.22). Catalysed by UDPglucose 6-dehydrogenase: P262_02520.
Step 2: UDP-glucuronate <=> UDP-D-galacturonate (R01385, EC 5.1.3.6). Catalysed by UDP-glucuronate 4-epimerase: P262_02522.

[Further reactions]
* 1,6-Anhydro-N-acetyl-beta-muramate => N-Acetylmuramic acid 6-phosphate. ATP + 1,6-Anhydro-N-acetyl-beta-muramate + H2O <=> ADP + N-Acetylmuramic acid 6-phosphate (R12755, EC 2.7.1.170). Catalysed by anhydro-N-acetylmuramic acid kinase: P262_03132.
* N-Acetyl-D-glucosamine => N-Acetyl-D-glucosamine 6-phosphate. ATP + N-Acetyl-D-glucosamine <=> ADP + N-Acetyl-D-glucosamine 6-phosphate (R01201, EC 2.7.1.59). Catalysed by N-acetylglucosamine kinase: P262_03427.
* UDP-glucose <=> UDP-alpha-D-galactose (R00291, EC 5.1.3.2). Catalysed by UDP-glucose 4-epimerase: P262_03905.
* D-Glucosamine 6-phosphate => D-Fructose 6-phosphate. D-Glucosamine 6-phosphate + H2O <=> D-Fructose 6-phosphate + Ammonia (R00765, EC 3.5.99.6). Catalysed by glucosamine-6-phosphate deaminase: P262_03998.
* UDP-N-acetyl-alpha-D-glucosamine <=> UDP-N-acetyl-D-mannosamine (R00420, EC 5.1.3.14). Catalysed by UDP-N-acetylglucosamine 2-epimerase (non-hydrolysing): P262_05499.
* N-Acetyl-D-mannosamine 6-phosphate <=> N-Acetyl-D-glucosamine 6-phosphate. N-Acetyl-D-glucosamine 6-phosphate <=> N-Acetyl-D-mannosamine 6-phosphate (R02087, EC 5.1.3.9). Catalysed by N-acylglucosamine-6-phosphate 2-epimerase: P262_01167.
* N-Acetyl-D-glucosamine 6-phosphate => D-Glucosamine 6-phosphate. N-Acetyl-D-glucosamine 6-phosphate + H2O <=> D-Glucosamine 6-phosphate + Acetate (R02059, EC 3.5.1.25). Catalysed by N-acetylglucosamine-6-phosphate deacetylase: P262_03999.
* N-Acetyl-D-glucosamine => N-Acetyl-D-glucosamine 6-phosphate. Protein N(pi)-phospho-L-histidine + N-Acetyl-D-glucosamine <=> Protein histidine + N-Acetyl-D-glucosamine 6-phosphate (R05199, EC 2.7.1.193). Catalysed by sugar PTS system EIIA component: P262_01589; N-acetylglucosamine PTS system EIICBA or EIICB component: P262_03997.
* Chitobiose => N-Acetyl-D-glucosamine. Chitobiose + H2O <=> 2 N-Acetyl-D-glucosamine (R00022, EC 3.2.1.52). Catalysed by beta-N-acetylhexosaminidase: P262_03443; hexosaminidase: P262_03991.
* N-Acetylmuramic acid 6-phosphate <=> N-Acetyl-D-glucosamine 6-phosphate. (R)-Lactate + N-Acetyl-D-glucosamine 6-phosphate <=> N-Acetylmuramic acid 6-phosphate + H2O (R08555, EC 4.2.1.126). Catalysed by N-acetylmuramic acid 6-phosphate etherase: P262_01416.
* N-Acetylmuramate => N-Acetylmuramic acid 6-phosphate. N-Acetylmuramate + Protein N(pi)-phospho-L-histidine <=> N-Acetylmuramic acid 6-phosphate + Protein histidine (R08559, EC 2.7.1.192). Catalysed by sugar PTS system EIIA component: P262_01589.
* alpha-D-Glucose 6-phosphate <=> beta-D-Fructose 6-phosphate (R02740, EC 5.3.1.9). Catalysed by glucose-6-phosphate isomerase: P262_00560.
* alpha-D-Glucose 6-phosphate <=> D-Fructose 6-phosphate (R13199, EC 5.3.1.9). Catalysed by glucose-6-phosphate isomerase: P262_00560.
* D-Glucose 1-phosphate <=> ADP-glucose. ATP + D-Glucose 1-phosphate <=> Diphosphate + ADP-glucose (R00948, EC 2.7.7.27). Catalysed by glucose-1-phosphate adenylyltransferase: P262_00365.
* Arabinan => L-Arabinose. Arabinan + H2O <=> Arabinan + L-Arabinose (R01762, EC 3.2.1.55). Catalysed by alpha-L-arabinofuranosidase: P262_03059.
* D-Mannose => D-Mannose 6-phosphate. Protein N(pi)-phospho-L-histidine + D-Mannose <=> Protein histidine + D-Mannose 6-phosphate (R02630, EC 2.7.1.191). Catalysed by mannose PTS system EIIAB component: P262_02380; mannose PTS system EIIC component: P262_02378; mannose PTS system EIID component: P262_02377.
* GDP-L-fucose <=> GDP-4-dehydro-6-deoxy-D-mannose. GDP-L-fucose + NADP+ <=> GDP-4-dehydro-6-deoxy-D-mannose + NADPH + H+ (R05692, EC 1.1.1.271). Catalysed by GDP-L-fucose synthase: P262_02053.
* D-Fructose => D-Fructose 6-phosphate. ATP + D-Fructose <=> ADP + D-Fructose 6-phosphate (R00760, EC 2.7.1.4). Catalysed by fructokinase: P262_05200, P262_04318.
* D-Glucose => alpha-D-Glucose 6-phosphate. Protein N(pi)-phospho-L-histidine + D-Glucose <=> Protein histidine + alpha-D-Glucose 6-phosphate (R02738, EC 2.7.1.199). Catalysed by sugar PTS system EIIA component: P262_01589; glucose PTS system EIICB or EIICBA component: P262_03451; maltose/glucose PTS system EIICB component: P262_01166, P262_03103, P262_01465; glucose PTS system EIICBA or EIICB component: P262_04117.

[Other genes on the map]
* P262_05497: UDP-N-acetyl-D-mannosamine dehydrogenase [K02472; EC 1.1.1.336]
* P262_02051: hypothetical protein [K01711; EC 4.2.1.47]

[Modules complete in this genome]
* UDP-Glc biosynthesis, Glc => UDP-Glc (M00549)
* UDP-Gal biosynthesis, Gal => UDP-Gal (M00554)
* UDP-GlcNAc biosynthesis, prokaryotes, Fru-6P => UDP-GlcNAc (M00909)
* UDP-MurNAc biosynthesis, Fru-6P => UDP-MurNAc (M00995)
* UDP-GlcA/GalA biosynthesis, UDP-Glc => UDP-GlcA => UDP-GalA (M00999)
* GDP-Man biosynthesis, Fru-6P => GDP-Man (M01000)
